KBase model GCF_000980835.1: Riboflavin metabolism
Organism: Corynebacterium kutscheri
9 reactions and 5 genes.
The model file names no subsystems; reactions are grouped by the subsystem or pathway that their identifiers have in BiGG, VMH, KEGG or MetaCyc, so a group may be only a fragment of its pathway.

1. D-ribulose 5-phosphate formate-lyase (L-3,4-dihydroxybutan-2-one 4-phosphate-forming), EC 4.1.99.12
   D-Ribulose5-phosphate → Formate + H+ + 3-4-dihydroxy-2-butanone4-phosphate  (cytosol)
   Genes: UL82_RS05445

2. 5-amino-6-(D-ribitylamino)uracil butanedionetransferase, EC 2.5.1.78
   4--1-D-Ribitylamino-5-aminouracil + 3-4-dihydroxy-2-butanone4-phosphate ⇌ 2 H2O + Phosphate + H+ + 6-7-Dimethyl-8--1-D-ribityllumazine  (cytosol)
   Genes: UL82_RS05440

3. 6,7-Dimethyl-8-(1-D-ribityl)lumazine:6,7-dimethyl-8-(1-D-ribityl)lumazine 2,3-butanediyltransferase, EC 2.5.1.9
   H+ + 2 6-7-Dimethyl-8--1-D-ribityllumazine → Riboflavin + 4--1-D-Ribitylamino-5-aminouracil  (cytosol)
   Genes: UL82_RS05450

4. ATP:riboflavin 5'-phosphotransferase, EC 2.7.1.26
   ATP + Riboflavin ⇌ ADP + FMN + H+  (cytosol)
   Genes: UL82_RS06210

5. ATP:FMN adenylyltransferase, EC 2.7.7.2
   ATP + FMN → PPi + FAD  (cytosol)
   Genes: UL82_RS06210

6. GTP 7,8-8,9-dihydrolase (diphosphate-forming), EC 3.5.4.25
   3 H2O + GTP → PPi + Formate + 3 H+ + 2,5-Diamino-6-(5'-phosphoribosylamino)-4-pyrimidineone  (cytosol)
   Genes: UL82_RS05445

7. 2,5-Diamino-6-hydroxy-4-(5-phosphoribosylamino)-pyrimidine 2-aminohydrolase, EC 3.5.4.26
   H2O + H+ + 2,5-Diamino-6-(5'-phosphoribosylamino)-4-pyrimidineone → NH3 + 5-Amino-6--5-phosphoribosylaminouracil  (cytosol)
   Genes: UL82_RS05455

8. 5-amino-6-(5-phosphoribitylamino)uracil:NADP+ 1'-oxidoreductase, EC 1.1.1.193
   NADP + 5-Amino-6--5-phosphoribitylaminouracil ⇌ NADPH + H+ + 5-Amino-6--5-phosphoribosylaminouracil  (cytosol)
   Genes: UL82_RS05455

9. pyrimidine phosphatase, EC 3.1.3.-, 3.1.3.104
   H2O + 5-Amino-6--5-phosphoribitylaminouracil → Phosphate + 4--1-D-Ribitylamino-5-aminouracil  (cytosol)